One subsystem of Clostridium_sp_M62 (aitorres2/Analysis-of-Metabolic-Interactions-in-a-Synthetic-Consortium-Including-Butyrogenic-Gut-Microbes), a genome-scale metabolic model of an organism or community that the file does not name: 4 reactions and 1 gene.

reaction | equation | compartment | EC | gene rule | PMID
L-methionine methanethiol-lyase (deaminating;2-oxobutanoate-forming) | H2O + L-Methionine => NH3 + MTTL + 2-Oxobutyrate | cytosol | 4.4.1.11 | contig_4_139246_137975 | -
Selenomethionine methanethiol-lyase (deaminating) | H2O + Selenomethionine <=> NH3 + 2-Oxobutyrate + Methaneselenol | cytosol | 4.4.1.11 | contig_4_139246_137975 | -
L-methionine methanethiol-lyase | L-Methionine <=> MTTL + 2-Aminobut-2-enoate | cytosol | 4.4.1.11 | contig_4_139246_137975 | -
2-Aminobut-2-enoate aminohydrolase (spontaneous) | H2O + 2-Aminobut-2-enoate => NH3 + 2-Oxobutyrate | cytosol | 4.4.1.2 | contig_4_139246_137975 | -

Subsystem: L-methionine degradation II